One subsystem of Path2Models BMID000000140546, a genome-scale metabolic model of Desulfobacca acetoxidans (strain ATCC 700848 / DSM 11109 / ASRB2): 39 reactions and 71 genes.
The model assigns no subsystems; reactions are grouped by the KEGG pathway of their KEGG reaction, so a group may be only a fragment of its pathway. Arrows are two-way because the pipeline did not curate directions.

- D-fructofuranose 1,6-bisphosphate(4-) ⇌ D-glyceraldehyde 3-phosphate + glycerone phosphate in the intracellular. D-fructose-1,6-bisphosphate D-glyceraldehyde-3-phosphate-lyase (glycerone-phosphate-forming) (EC 4.1.2.13), encoded by Desac_0652 or Desac_1262 or Desac_2117 or MetaCyc_GHK9_663_MONOMER or MetaCyc_GHK9_1282_MONOMER. KEGG R01068, R01070.
- H(+) + NADH(2-) + 3-phosphonato-D-glyceroyl phosphate(4-) ⇌ D-glyceraldehyde 3-phosphate + NAD(+) + phosphate in the intracellular. D-glyceraldehyde-3-phosphate:NAD+ oxidoreductase (phosphorylating) (EC 1.2.1.12, 1.2.1.13, 1.2.1.59), encoded by Desac_0671 or Desac_1973 or MetaCyc_GHK9_682_MONOMER or MetaCyc_GHK9_2007_MONOMER. KEGG R01061.
- glycerone phosphate ⇌ D-glyceraldehyde 3-phosphate in the intracellular. D-glyceraldehyde-3-phosphate aldose-ketose-isomerase (EC 5.3.1.1), encoded by Desac_1975 or MetaCyc_GHK9_2009_MONOMER. KEGG R01015.
- H(+) + 3-phosphonato-D-glyceroyl phosphate(4-) + NADPH ⇌ NADP(+) + D-glyceraldehyde 3-phosphate + phosphate in the intracellular. D-glyceraldehyde-3-phosphate:NADP+ oxidoreductase (phosphorylating) (EC 1.2.1.13, 1.2.1.59), encoded by Desac_0671 or Desac_1973. KEGG R01063.
- H(+) + NADPH + acetaldehyde ⇌ ethanol + NADP(+) in the intracellular. Ethanol:NADP+ oxidoreductase (EC 1.1.1.1, 1.1.1.184, 1.1.1.191, 1.1.1.2, 1.1.1.21, 1.1.1.215, 1.1.1.263, 1.1.1.265, 1.1.1.283, 1.1.1.71, 1.1.1.72, 1.1.1.79, 1.1.1.91), encoded by Desac_2441. KEGG R00746.
- H(+) + NADH(2-) + acetaldehyde ⇌ ethanol + NAD(+) in the intracellular. ethanol:NAD+ oxidoreductase (EC 1.1.1.1, 1.1.1.6, 1.1.1.71, 1.1.1.78), encoded by Desac_2441 or MetaCyc_GHK9_2483_MONOMER. KEGG R00754.
- 2 H(+) + 2 ferrocytochrome c + acetaldehyde ⇌ 2 ferricytochrome c + ethanol in the intracellular. ethanol:cytochrome c oxidoreductase (EC 1.1.2.8), encoded by Desac_2441. KEGG R05198.
- 2 H(+) + 2 a reduced cytochrome cL + acetaldehyde ⇌ ethanol + 2 Cytochrome cL in the intracellular. ethanol:cytochrome c oxidoreductase (EC 1.1.2.7), encoded by Desac_2441. KEGG R09127.
- H(+) + NADH(2-) + Enzyme N6-(lipoyl)lysine ⇌ dihydrolipoylprotein + NAD(+) in the intracellular. enzyme N6-(dihydrolipoyl)lysine:NAD+ oxidoreductase (EC 1.8.1.4), encoded by Desac_1829 or Desac_1830 or Desac_2166 or Desac_2167 or Desac_2673 or Desac_2675 or Desac_0252 or Desac_0253 or Desac_2889 or Desac_1353 or Desac_1354 or Desac_1355 or Desac_1356. KEGG R07618.
- dihydrolipoylprotein + acetyl-CoA(4-) ⇌ CoA + [Dihydrolipoyllysine-residue acetyltransferase] S-acetyldihydrolipoyllysine in the intracellular. acetyl-CoA:enzyme N6-(dihydrolipoyl)lysine S-acetyltransferase (EC 2.3.1.12), encoded by Desac_2889 or Desac_0252 or Desac_0253 or Desac_1353 or Desac_1354 or Desac_1355 or Desac_1356. KEGG R02569.
- H(+) + [Dihydrolipoyllysine-residue acetyltransferase] S-acetyldihydrolipoyllysine + Thiamine diphosphate ⇌ 2-Hydroxyethyl-ThPP + Enzyme N6-(lipoyl)lysine in the intracellular. R03270 (EC 1.2.4.1), encoded by Desac_0252 or Desac_0253 or Desac_2889 or Desac_1353 or Desac_1354 or Desac_1355 or Desac_1356. KEGG R03270.
- H(+) + H(+) + pyruvate + Thiamine diphosphate ⇌ CO(2) + 2-Hydroxyethyl-ThPP in the intracellular. pyruvate:thiamin diphosphate acetaldehydetransferase (decarboxylating) (EC 1.2.4.1, 2.2.1.6, 4.1.1.1), encoded by Desac_0252 or Desac_0253 or Desac_2531 or Desac_2532 or Desac_2889 or Desac_1353 or Desac_1354 or Desac_1355 or Desac_1356 or MetaCyc_GHK9_254_MONOMER or MetaCyc_GHK9_255_MONOMER. KEGG R00014.
- CO(2) + ADP + phosphoenolpyruvate ⇌ ATP + oxaloacetate in the intracellular. ATP:oxaloacetate carboxy-lyase (transphosphorylating;phosphoenolpyruvate-forming) (EC 4.1.1.49), encoded by Desac_1987 or MetaCyc_GHK9_2022_MONOMER. KEGG R00341.
- H(+) + oxaloacetate + GTP ⇌ CO(2) + GDP(2-) + phosphoenolpyruvate in the intracellular. GTP:oxaloacetate carboxy-lyase (adding GTP;phosphoenolpyruvate-forming) (EC 4.1.1.32), encoded by Desac_1987. KEGG R00431.
- H(+) + CO(2) + reduced ferredoxin + acetyl-CoA(4-) ⇌ CoA + oxidized ferredoxin + pyruvate in the intracellular. pyruvate:ferredoxin 2-oxidoreductase (CoA-acetylating) (EC 1.2.7.-, 1.2.7.1), encoded by Desac_1353 or Desac_1354 or Desac_1355 or Desac_1356 or Desac_0252 or Desac_0253 or Desac_2889 or Desac_0544 or MetaCyc_GHK9_1377_MONOMER or MetaCyc_GHK9_1375_MONOMER or MetaCyc_GHK9_1376_MONOMER or MetaCyc_GHK9_1378_MONOMER. KEGG R01196.
- pyruvate + ATP ⇌ H(+) + ADP + phosphoenolpyruvate in the intracellular. ATP:pyruvate 2-O-phosphotransferase (EC 2.7.1.40), encoded by Desac_0570 or Desac_0452 or Desac_0299 or Desac_0436 or Desac_1133 or Desac_1607 or Desac_1774 or Desac_2394 or MetaCyc_GHK9_578_MONOMER. KEGG R00200.
- H2O + phosphoenolpyruvate ⇌ 2-phospho-D-glycerate in the intracellular. 2-phospho-D-glycerate hydro-lyase (phosphoenolpyruvate-forming) (EC 4.2.1.11), encoded by Desac_2750 or MetaCyc_GHK9_2795_MONOMER. KEGG R00658.
- 3-phospho-D-glycerate ⇌ 2-phospho-D-glycerate in the intracellular. 2-Phospho-D-glycerate 2,3-phosphomutase (EC 5.4.2.1, 5.4.2.4), encoded by Desac_1590 or Desac_2027 or Desac_2062 or Desac_2759 or MetaCyc_GHK9_2804_MONOMER or MetaCyc_GHK9_2972_MONOMER or MetaCyc_GHK9_2062_MONOMER or MetaCyc_GHK9_2098_MONOMER. KEGG R01518.
- H(+) + CO(2) + phosphoenolpyruvate + IDP ⇌ ITP(3-) + oxaloacetate in the intracellular. ITP:oxaloacetate carboxy-lyase (adding ITP; phosphoenolpyruvate-forming) (EC 4.1.1.32, 4.1.1.49), encoded by Desac_1987. KEGG R00726.
- H(+) + NADH(2-) + pyruvate ⇌ (S)-lactate + NAD(+) in the intracellular. (S)-Lactate:NAD+ oxidoreductase (EC 1.1.1.27), encoded by MetaCyc_GHK9_37_MONOMER. KEGG R00703.
- H2O + acetaldehyde + NAD(+) ⇌ 2 H(+) + NADH(2-) + acetate in the intracellular. Acetaldehyde:NAD+ oxidoreductase (EC 1.17.1.4, 1.2.1.18, 1.2.1.19, 1.2.1.21, 1.2.1.22, 1.2.1.24, 1.2.1.28, 1.2.1.3, 1.2.1.31, 1.2.1.32, 1.2.1.36, 1.2.1.39, 1.2.1.41, 1.2.1.46, 1.2.1.47, 1.2.1.48, 1.2.1.5, 1.2.1.69, 1.2.1.8, 1.5.1.12), encoded by MetaCyc_GHK9_2542_MONOMER. KEGG R00710.
- diphosphate(3-) + AMP + acetyl-CoA(4-) ⇌ CoA + acetate + ATP in the intracellular. Acetate:CoA ligase (AMP-forming) (EC 6.2.1.1), encoded by MetaCyc_GHK9_1999_MONOMER or MetaCyc_GHK9_2002_MONOMER or MetaCyc_GHK9_1283_MONOMER. KEGG R00235.
- CoA + acetate + ATP ⇌ acetyl-CoA(4-) + ADP + phosphate in the intracellular. Acetate:CoA ligase (ADP-forming) (EC 6.2.1.13), encoded by MetaCyc_GHK9_1999_MONOMER or MetaCyc_GHK9_2002_MONOMER. KEGG R00229.
- H(+) + D-fructofuranose 1,6-bisphosphate(4-) + ADP ⇌ ATP + beta-D-fructofuranose 6-phosphate(2-) in the intracellular. ATP:D-fructose-6-phosphate 1-phosphotransferase (EC 2.7.1.11), encoded by Desac_2907 or Desac_2117 or MetaCyc_GHK9_2371_MONOMER or MetaCyc_GHK9_2961_MONOMER. KEGG R00756, R04779.
- H2O + D-fructofuranose 1,6-bisphosphate(4-) ⇌ beta-D-fructofuranose 6-phosphate(2-) + phosphate in the intracellular. D-Fructose-1,6-bisphosphate 1-phosphohydrolase (EC 3.1.3.11), encoded by Desac_2117 or Desac_2907. KEGG R00762, R04780.
- beta-D-fructofuranose 6-phosphate(2-) ⇌ alpha-D-glucose 6-phosphate(2-) in the intracellular. alpha-D-Glucose 6-phosphate ketol-isomerase (EC 5.3.1.9), encoded by Desac_0328 or MetaCyc_GHK9_330_MONOMER. KEGG R02740.
- alpha-D-glucose 6-phosphate(2-) ⇌ beta-D-glucose 6-phosphate(2-) in the intracellular. alpha-D-Glucose 6-phosphate ketol-isomerase (EC 5.1.3.15, 5.3.1.9), encoded by Desac_0328. KEGG R02739.
- beta-D-fructofuranose 6-phosphate(2-) ⇌ beta-D-glucose 6-phosphate(2-) in the intracellular. D-glucose-6-phosphate aldose-ketose-isomerase (EC 5.3.1.9), encoded by Desac_0328 or MetaCyc_GHK9_330_MONOMER. KEGG R00771, R03321.
- H(+) + beta-D-glucose 6-phosphate(2-) + ADP ⇌ beta-D-glucose + ATP in the intracellular. ATP:beta-D-glucose 6-phosphotransferase (EC 2.7.1.1, 2.7.1.2), encoded by Desac_1053 or MetaCyc_GHK9_1069_MONOMER. KEGG R01600.
- beta-D-glucose + an oligophosphate ⇌ an oligophosphate + beta-D-glucose 6-phosphate(2-) in the intracellular. Polyphosphate:D-glucose 6-phosphotransferase (EC 2.7.1.63), encoded by Desac_1053. KEGG R02187.
- an oligophosphate + alpha-D-glucose ⇌ an oligophosphate + alpha-D-glucose 6-phosphate(2-) in the intracellular. Polyphosphate:D-glucose 6-phosphotransferase (EC 2.7.1.63), encoded by Desac_1053. KEGG R02189.
- H(+) + alpha-D-glucose 6-phosphate(2-) + ADP ⇌ ATP + alpha-D-glucose in the intracellular. ATP:alpha-D-glucose 6-phosphotransferase (EC 2.7.1.1, 2.7.1.2), encoded by Desac_1053. KEGG R01786.
- H2O + alpha-D-glucose 6-phosphate(2-) ⇌ phosphate + alpha-D-glucose in the intracellular. alpha-D-Glucose 6-phosphate phosphohydrolase (EC 3.1.3.9), encoded by Desac_1053. KEGG R01788.
- H(+) + AMP + alpha-D-glucose 6-phosphate(2-) ⇌ ADP + alpha-D-glucose in the intracellular. ADP:D-glucose 6-phosphotransferase (EC 2.7.1.147), encoded by Desac_1053. KEGG R09085.
- beta-D-glucose ⇌ alpha-D-glucose in the intracellular. D-glucose 1-epimerase (EC 5.1.3.3), no gene assigned. KEGG R01602.
- alpha-D-glucose 6-phosphate(2-) ⇌ alpha-D-glucose 1-phosphate(2-) in the intracellular. alpha-D-Glucose 1-phosphate 1,6-phosphomutase (EC 5.4.2.10, 5.4.2.2, 5.4.2.5, 5.4.2.6, 5.4.2.8), encoded by MetaCyc_GHK9_1415_MONOMER. KEGG R00959.
- H(+) + AMP + beta-D-glucose 6-phosphate(2-) ⇌ beta-D-glucose + ADP in the intracellular. ADP:D-glucose 6-phosphotransferase (EC 2.7.1.147), encoded by Desac_1053. KEGG R09086.
- H(+) + AMP + D-fructofuranose 1,6-bisphosphate(4-) ⇌ ADP + beta-D-fructofuranose 6-phosphate(2-) in the intracellular. ADP:D-fructose-6-phosphate 1-phosphotransferase (EC 2.7.1.146), encoded by Desac_2117 or Desac_2907. KEGG R05805, R09084.
- 3-phosphonato-D-glyceroyl phosphate(4-) + ADP ⇌ 3-phospho-D-glycerate + ATP in the intracellular. ATP:3-phospho-D-glycerate 1-phosphotransferase (EC 2.7.2.3), encoded by Desac_1974 or MetaCyc_GHK9_2008_MONOMER. KEGG R01512.

Genes: Desac_0652, Desac_1262, Desac_2117, MetaCyc_GHK9_663_MONOMER, MetaCyc_GHK9_1282_MONOMER, Desac_2441, MetaCyc_GHK9_2483_MONOMER, Desac_0252, Desac_0253, Desac_2531, Desac_2532, Desac_2889, Desac_1353, Desac_1354, Desac_1355, Desac_1356, MetaCyc_GHK9_254_MONOMER, MetaCyc_GHK9_255_MONOMER, Desac_0570, Desac_0452, Desac_0299, Desac_0436, Desac_1133, Desac_1607, Desac_1774, Desac_2394, MetaCyc_GHK9_578_MONOMER, Desac_2750, MetaCyc_GHK9_2795_MONOMER, Desac_1590, Desac_2027, Desac_2062, Desac_2759, MetaCyc_GHK9_2804_MONOMER, MetaCyc_GHK9_2972_MONOMER, MetaCyc_GHK9_2062_MONOMER, MetaCyc_GHK9_2098_MONOMER, Desac_0671, Desac_1973, MetaCyc_GHK9_682_MONOMER, MetaCyc_GHK9_2007_MONOMER, Desac_1975, MetaCyc_GHK9_2009_MONOMER, Desac_2907, MetaCyc_GHK9_2371_MONOMER, MetaCyc_GHK9_2961_MONOMER, Desac_0328, MetaCyc_GHK9_330_MONOMER, Desac_1053, MetaCyc_GHK9_1069_MONOMER, Desac_1974, MetaCyc_GHK9_2008_MONOMER, Desac_1987, MetaCyc_GHK9_2022_MONOMER, Desac_0544, MetaCyc_GHK9_1377_MONOMER, MetaCyc_GHK9_1375_MONOMER, MetaCyc_GHK9_1376_MONOMER, MetaCyc_GHK9_1378_MONOMER, Desac_1829, Desac_1830, Desac_2166, Desac_2167, Desac_2673, Desac_2675, MetaCyc_GHK9_2542_MONOMER, MetaCyc_GHK9_1999_MONOMER, MetaCyc_GHK9_2002_MONOMER, MetaCyc_GHK9_1283_MONOMER, MetaCyc_GHK9_37_MONOMER, MetaCyc_GHK9_1415_MONOMER

Subsystem: Glycolysis / Gluconeogenesis